Vitamin A metabolism in Clostridium clostridioforme 90A1
Subsystem of AGORA2 Clostridium clostridioforme 90A1, a genome-scale metabolic model of Clostridium clostridioforme 90A1, version 2.01. It holds 4 reactions and 16 genes.

1. Retinol Dehydrogenase (All-Trans), EC 1.1.1.1, 1.1.1.105
   NAD+ + All-trans-Retinol <-> H+ + NADH + All-trans-Retinal  (cytosol)
   Genes: HMPREF1087_RS20655 or HMPREF1087_RS26910 or WP_002583250.1 or HMPREF1087_RS26905 or HMPREF1087_RS02650 or HMPREF1087_RS20660 or WP_002585977.1 or HMPREF1087_RS16275 or HMPREF1087_RS26450
   Rhea 21287; KEGG R02124; MetaNetX MNXR103439

2. Retinol Isomerase (11-Cis), EC 5.2.1.7
   All-trans-Retinol <-> 11-cis-retinol  (cytosol)
   Genes: WP_002587470.1 or WP_002587505.1 or WP_002584465.1
   MetaNetX MNXR104002

3. Long-Chain-Alcohol O-Fatty-Acyltransferase, EC 2.3.1.75, 2.3.1.76, 2.3.1.135
   Palmitoyl-CoA (n-C16:0CoA) + 11-cis-retinol <-> 11-Cis-Retinyl-Palmitate + CoA  (cytosol)
   Genes: WP_002584357.1 or HMPREF1087_RS27800 or WP_002583273.1 or HMPREF1087_RS02535
   KEGG R08381

4. Acyl-CoA:retinol O-acyltransferase
   Acyl coenzyme A + All-trans-Retinol <-> Retinyl Ester + CoA + H+  (cytosol)
   Genes: HMPREF1087_RS27800 or WP_002584357.1 or WP_002583273.1 or HMPREF1087_RS02535